Pathway: Metabolic pathways - Mucilaginibacter ginsenosidivorax (part 6 of 8)
KEGG pathway mgk01100
Organism: Mucilaginibacter ginsenosidivorax (Prokaryotes > Bacteria > Bacteroidota > Mucilaginibacter)
Genes are placed on KEGG's reference pathway by orthology. The organism may not use every step.

Further reactions
* Pyruvate <=> L-Cysteine. L-Cysteine + H2O <=> Hydrogen sulfide + Pyruvate + Ammonia (R00782, EC 4.4.1.1). Catalysed by cystathionine gamma-lyase: FSB76_22085.
* L-Cystine <=> Thiocysteine. L-Cystine + H2O <=> Pyruvate + Ammonia + Thiocysteine (R02408, EC 4.4.1.1). Catalysed by cystathionine gamma-lyase: FSB76_22085.
* L-Cysteate <=> 3-Sulfopyruvate. L-Cysteate + 2-Oxoglutarate <=> 3-Sulfopyruvate + L-Glutamate (R02433, EC 2.6.1.1). Catalysed by aspartate aminotransferase: FSB76_00685, FSB76_11845, FSB76_21485.
* D-Alanine <=> D-Alanyl-D-alanine. ATP + 2 D-Alanine <=> ADP + Orthophosphate + D-Alanyl-D-alanine (R01150, EC 6.3.2.4). Catalysed by D-alanine-D-alanine ligase: FSB76_00885.
* Pyruvate <=> Mercaptopyruvate. Mercaptopyruvate + Thioredoxin <=> Hydrogen sulfide + Pyruvate + Thioredoxin disulfide (R03105, EC 2.8.1.2). Catalysed by thiosulfate/3-mercaptopyruvate sulfurtransferase: FSB76_08105.
* Pyruvate <=> Acetate. Pyruvate + Ubiquinone + H2O <=> Acetate + Ubiquinol + CO2 (R03145, EC 1.2.5.1). Catalysed by pyruvate dehydrogenase (quinone): FSB76_07570.
* 3-Sulfinylpyruvate <=> 3-Sulfino-L-alanine. 3-Sulfino-L-alanine + 2-Oxoglutarate <=> 3-Sulfinylpyruvate + L-Glutamate (R02619, EC 2.6.1.1). Catalysed by aspartate aminotransferase: FSB76_00685, FSB76_11845, FSB76_21485.
* L-Cysteine + [Enzyme]-cysteine <=> [Enzyme]-S-sulfanylcysteine. [Enzyme]-cysteine + L-Cysteine <=> [Enzyme]-S-sulfanylcysteine + L-Alanine (R07460, EC 2.8.1.7). Catalysed by cysteine desulfurase: FSB76_28690, FSB76_30945.
* Mercaptopyruvate <=> L-Cysteine. L-Cysteine + 2-Oxoglutarate <=> Mercaptopyruvate + Glutamate (R00896, EC 2.6.1.1). Catalysed by aspartate aminotransferase: FSB76_00685, FSB76_11845, FSB76_21485.
* Phosphoenolpyruvate <=> Pyruvate. Nucleoside triphosphate + Pyruvate <=> NDP + Phosphoenolpyruvate (R02320, EC 2.7.1.40). Catalysed by pyruvate kinase: pyk.
* Oxaloacetate <=> L-Aspartate. L-Aspartate + H2O + Oxygen <=> Oxaloacetate + Ammonia + Hydrogen peroxide (R00357, EC 1.4.3.16). Catalysed by L-aspartate oxidase: nadB.
* 2-Oxoglutarate <=> Succinyl-CoA. 2-Oxoglutarate + CoA + NAD+ <=> Succinyl-CoA + CO2 + NADH + H+ (R08549, EC 1.2.1.105). Catalysed by 2-oxoglutarate dehydrogenase E1 component: FSB76_07875; dihydrolipoyl dehydrogenase: lpdA; 2-oxoglutarate dehydrogenase E2 component (dihydrolipoamide succinyltransferase): odhB, FSB76_31440.
* D-Glutamate <=> D-Glutamine. D-Glutamine + H2O <=> D-Glutamate + Ammonia (R01579, EC 3.5.1.2). Catalysed by phosphoribosylformylglycinamidine synthase subunit PurQ / glutaminase: purQ.
* 2-Hydroxy-6-oxoocta-2,4,7-trienoate <=> 3-Vinylcatechol. 3-Vinylcatechol + Oxygen <=> 2-Hydroxy-6-oxoocta-2,4,7-trienoate (R05404, EC 1.13.11.2). Catalysed by catechol 2,3-dioxygenase: FSB76_20275.
* D-Phenylalanine <=> Phenylpyruvate. D-Phenylalanine + H2O + Quinone <=> Phenylpyruvate + Ammonia + Hydroquinone (R01374, EC 1.4.5.1). Catalysed by D-amino-acid dehydrogenase: FSB76_23325.
* Phenylpyruvate <=> 2-Hydroxyphenylacetate. Phenylpyruvate + Oxygen <=> 2-Hydroxyphenylacetate + CO2 (R01372, EC 1.13.11.27). Catalysed by 4-hydroxyphenylpyruvate dioxygenase: hppD.
* 2-Phenylacetamide <=> Phenylacetic acid. 2-Phenylacetamide + H2O <=> Phenylacetic acid + Ammonia (R02540, EC 3.5.1.4). Catalysed by amidase: FSB76_21375.
* L-Phenylalanine <=> 2-Phenylacetamide. L-Phenylalanine + Oxygen <=> 2-Phenylacetamide + CO2 (R00698, EC 1.11.1.21). Catalysed by catalase-peroxidase: katG (FSB76_23000).
* L-Phenylalanine <=> L-Tyrosine. Tetrahydrobiopterin + L-Phenylalanine + Oxygen <=> Dihydrobiopterin + L-Tyrosine + H2O (R01795, EC 1.14.16.1). Catalysed by phenylalanine-4-hydroxylase: FSB76_21845.
* Mandelonitrile <=> Prunasin. Prunasin + H2O <=> Mandelonitrile + D-Glucose (R02558, EC 3.2.1.21). Catalysed by beta-glucosidase: FSB76_02220, FSB76_04450, FSB76_04510, FSB76_04515, FSB76_04765, FSB76_11995, FSB76_12000, bglX (FSB76_21790), FSB76_24815, FSB76_27365, FSB76_29370, FSB76_29950; beta-glucosidase: FSB76_30310.
* Prunasin <=> Amygdalin. Prunasin + D-Glucose <=> Amygdalin + H2O (R02985, EC 3.2.1.21). Catalysed by beta-glucosidase: FSB76_02220, FSB76_04450, FSB76_04510, FSB76_04515, FSB76_04765, FSB76_11995, FSB76_12000, bglX, FSB76_24815, FSB76_27365, FSB76_29370, FSB76_29950; beta-glucosidase: FSB76_30310.
* Isoquercitrin <=> Rutin. Rutin + H2O <=> Isoquercitrin + beta-L-Rhamnose (R13063, EC 3.2.1.40). Catalysed by alpha-L-rhamnosidase: FSB76_03715, FSB76_04285, FSB76_08400, FSB76_10290, FSB76_10345, FSB76_16245, FSB76_16905, FSB76_21125, FSB76_22025, FSB76_22350, FSB76_22375, FSB76_22390, FSB76_26980.
* Quercetin <=> Isoquercitrin. Isoquercitrin + H2O <=> Quercetin + beta-D-Glucose (R13065, EC 3.2.1.21). Catalysed by beta-glucosidase: FSB76_02220, FSB76_04450, FSB76_04510, FSB76_04515, FSB76_04765, FSB76_11995, FSB76_12000, bglX, FSB76_24815, FSB76_27365, FSB76_29370, FSB76_29950; beta-glucosidase: FSB76_30310.
* 4-Coumaryl alcohol <=> p-Hydroxyphenyl lignin (R04007, EC 1.11.1.21). Catalysed by catalase-peroxidase: katG.
* Coniferyl alcohol <=> Guaiacyl lignin (R02596, EC 1.11.1.21). Catalysed by catalase-peroxidase: katG.
* Sinapyl alcohol <=> Syringyl lignin (R03919, EC 1.11.1.21). Catalysed by catalase-peroxidase: katG.
* Itaconate <=> Itaconyl-CoA. ATP + Itaconate + CoA <=> ADP + Orthophosphate + Itaconyl-CoA (R02404, EC 6.2.1.5). Catalysed by succinyl-CoA synthetase alpha subunit: sucD; succinyl-CoA synthetase beta subunit: sucC.
* 2,3-Bisphospho-D-glycerate <=> 2-Phospho-D-glycerate. 2,3-Bisphospho-D-glycerate + H2O <=> 2-Phospho-D-glycerate + Orthophosphate (R09532, EC 3.1.3.80). Catalysed by multiple inositol-polyphosphate phosphatase / 2,3-bisphosphoglycerate 3-phosphatase: FSB76_06585.
* D-Ribulose 5-phosphate <=> D-Ribulose. ATP + D-Ribulose <=> ADP + D-Ribulose 5-phosphate (R01526, EC 2.7.1.16). Catalysed by L-ribulokinase: FSB76_17975.
* GTP <=> Guanosine 3'-diphosphate 5'-triphosphate. ATP + GTP <=> AMP + Guanosine 3'-diphosphate 5'-triphosphate (R00429, EC 2.7.6.5). Catalysed by GTP diphosphokinase / guanosine-3',5'-bis(diphosphate) 3'-diphosphatase: FSB76_06280.
* Guanosine 3'-diphosphate 5'-triphosphate <=> Guanosine 3',5'-bis(diphosphate). Guanosine 3'-diphosphate 5'-triphosphate + H2O <=> Guanosine 3',5'-bis(diphosphate) + Orthophosphate (R03409, EC 3.6.1.11, 3.6.1.40). Catalysed by exopolyphosphatase / guanosine-5'-triphosphate,3'-diphosphate pyrophosphatase: FSB76_00820, FSB76_28810.
* Guanosine 3',5'-bis(diphosphate) <=> GDP. Guanosine 3',5'-bis(diphosphate) + H2O <=> GDP + Diphosphate (R00336, EC 3.1.7.2). Catalysed by GTP diphosphokinase / guanosine-3',5'-bis(diphosphate) 3'-diphosphatase: FSB76_06280.
* GDP <=> GTP. GTP + Pyruvate <=> GDP + Phosphoenolpyruvate (R00430, EC 2.7.1.40). Catalysed by pyruvate kinase: pyk.
* GTP <=> 3',5'-Cyclic GMP. GTP <=> 3',5'-Cyclic GMP + Diphosphate (R00434, EC 4.6.1.1). Catalysed by adenylate cyclase: FSB76_02515, FSB76_04970, FSB76_29825.
* Guanine <=> GMP. GMP + Diphosphate <=> Guanine + 5-Phospho-alpha-D-ribose 1-diphosphate (R01229, EC 2.4.2.8). Catalysed by hypoxanthine phosphoribosyltransferase: hpt (FSB76_13045).
* Xanthine <=> Xanthosine 5'-phosphate. Xanthosine 5'-phosphate + Diphosphate <=> Xanthine + 5-Phospho-alpha-D-ribose 1-diphosphate (R02142, EC 2.4.2.8). Catalysed by hypoxanthine phosphoribosyltransferase: hpt.
* Xanthosine 5'-phosphate <=> Xanthosine. Xanthosine 5'-phosphate + H2O <=> Xanthosine + Orthophosphate (R02719, EC 3.1.3.5). Catalysed by 5'-nucleotidase: FSB76_08000; 5'-nucleotidase: FSB76_01575, FSB76_24655; 5'/3'-nucleotidase: surE.
* Xanthosine <=> Xanthine. Xanthosine + Orthophosphate <=> Xanthine + alpha-D-Ribose 1-phosphate (R02297, EC 2.4.2.1). Catalysed by purine-nucleoside phosphorylase: FSB76_05715; purine/pyrimidine-nucleoside phosphorylase: FSB76_02850.
* dGTP <=> dGMP. dGTP + H2O <=> dGMP + Diphosphate (R01855, EC 3.6.1.-). Catalysed by XTP/dITP diphosphohydrolase: FSB76_14895.
* dGTP <=> Deoxyguanosine. dGTP + H2O <=> Deoxyguanosine + Triphosphate (R01856, EC 3.1.5.1). Catalysed by dGTPase: FSB76_23305.
* Deoxyguanosine <=> dGMP. dGMP + H2O <=> Deoxyguanosine + Orthophosphate (R01968, EC 3.1.3.5). Catalysed by 5'-nucleotidase: FSB76_08000; 5'-nucleotidase: FSB76_01575, FSB76_24655; 5'/3'-nucleotidase: surE.
* Deoxyguanosine <=> Guanine. Deoxyguanosine + Orthophosphate <=> Guanine + 2-Deoxy-D-ribose 1-phosphate (R01969, EC 2.4.2.1). Catalysed by purine-nucleoside phosphorylase: FSB76_05715.
* Dihydrofolate <=> Folate. Dihydrofolate + NAD+ <=> Folate + NADH + H+ (R02235, EC 1.5.1.3). Catalysed by dihydrofolate reductase: FSB76_04700.
* Folate <=> Tetrahydrofolate. Tetrahydrofolate + 2 NAD+ <=> Folate + 2 NADH + 2 H+ (R00937, EC 1.5.1.3). Catalysed by dihydrofolate reductase: FSB76_04700.
* Tetrahydrofolate <=> 10-Formyltetrahydrofolate. 10-Formyltetrahydrofolate + H2O <=> Formate + Tetrahydrofolate (R00944, EC 3.5.1.10). Catalysed by formyltetrahydrofolate deformylase: purU (FSB76_08340).
* Tetrahydrofolate <=> Folinic acid. Folinic acid + L-Glutamate <=> Tetrahydrofolate + N-Formyl-L-glutamate (R03189, EC 2.1.2.5). Catalysed by glutamate formiminotransferase / formiminotetrahydrofolate cyclodeaminase: ftcD.
* 5,10-Methenyltetrahydrofolate <=> 5-Formiminotetrahydrofolate. 5-Formiminotetrahydrofolate + H+ <=> 5,10-Methenyltetrahydrofolate + Ammonia (R02302, EC 4.3.1.4). Catalysed by glutamate formiminotransferase / formiminotetrahydrofolate cyclodeaminase: ftcD.
* Tetrahydrofolate <=> 10-Formyltetrahydrofolate. L-Methionyl-tRNA + 10-Formyltetrahydrofolate <=> Tetrahydrofolate + N-Formylmethionyl-tRNA (R03940, EC 2.1.2.9). Catalysed by methionyl-tRNA formyltransferase: FSB76_06195, FSB76_28290.
* Tetrahydrofolate <=> 5,10-Methenyltetrahydrofolate. 5'-Phosphoribosylglycinamide + 5,10-Methenyltetrahydrofolate + H2O <=> 5'-Phosphoribosyl-N-formylglycinamide + Tetrahydrofolate (R04326, EC 2.1.2.2). Catalysed by phosphoribosylglycinamide formyltransferase 1: purN.
* Folate <=> Tetrahydrofolate. Tetrahydrofolate + 2 NADP+ <=> Folate + 2 NADPH + 2 H+ (R00940, EC 1.5.1.3). Catalysed by dihydrofolate reductase: FSB76_04700.
* Dihydrofolate <=> Folate. Dihydrofolate + NADP+ <=> Folate + NADPH + H+ (R02236, EC 1.5.1.3). Catalysed by dihydrofolate reductase: FSB76_04700.
* L-Methionine <=> Methanethiol. O-Acetyl-L-homoserine + Methanethiol <=> L-Methionine + Acetate (R00651, EC 2.5.1.49). Catalysed by O-acetylhomoserine (thiol)-lyase: FSB76_15155, FSB76_30920.
* Thiosulfate <=> Sulfite. Thiosulfate + Cyanide ion <=> Sulfite + Thiocyanate (R01931, EC 2.8.1.1). Catalysed by thiosulfate/3-mercaptopyruvate sulfurtransferase: FSB76_08105; thiosulfate sulfurtransferase: FSB76_10890.
* AMP <=> Adenine. AMP + H2O <=> Adenine + D-Ribose 5-phosphate (R00182, EC 3.2.2.4). Catalysed by AMP nucleosidase: FSB76_27100.
* Adenosine <=> Adenine. Adenosine + Orthophosphate <=> Adenine + alpha-D-Ribose 1-phosphate (R01561, EC 2.4.2.1). Catalysed by purine-nucleoside phosphorylase: FSB76_05715; purine/pyrimidine-nucleoside phosphorylase: FSB76_02850.
* AMP <=> Adenine. AMP + Diphosphate <=> Adenine + 5-Phospho-alpha-D-ribose 1-diphosphate (R00190, EC 2.4.2.7). Catalysed by adenine phosphoribosyltransferase: FSB76_19705.
* ATP <=> 3',5'-Cyclic AMP. ATP <=> 3',5'-Cyclic AMP + Diphosphate (R00089, EC 4.6.1.1). Catalysed by adenylate cyclase: FSB76_02515, FSB76_04970, FSB76_29825.
* 3',5'-Cyclic AMP <=> AMP. 3',5'-Cyclic AMP + H2O <=> AMP (R00191, EC 3.1.4.53). Catalysed by 3',5'-cyclic-AMP phosphodiesterase: FSB76_10400, FSB76_11890.
* dATP <=> dADP. dATP + Pyruvate <=> dADP + Phosphoenolpyruvate (R01138, EC 2.7.1.40). Catalysed by pyruvate kinase: pyk.
* dADP <=> dAMP. ATP + dAMP <=> ADP + dADP (R01547, EC 2.7.4.3). Catalysed by adenylate kinase: FSB76_18890.
* dAMP <=> Deoxyadenosine. dAMP + H2O <=> Deoxyadenosine + Orthophosphate (R02088, EC 3.1.3.5). Catalysed by 5'-nucleotidase: FSB76_08000; 5'-nucleotidase: FSB76_01575, FSB76_24655; 5'/3'-nucleotidase: surE.
* Deoxyadenosine <=> Adenine. Deoxyadenosine + Orthophosphate <=> Adenine + 2-Deoxy-D-ribose 1-phosphate (R02557, EC 2.4.2.1). Catalysed by purine-nucleoside phosphorylase: FSB76_05715.
* dAMP <=> Deoxyadenosine. ATP + Deoxyadenosine <=> ADP + dAMP (R02089, EC 2.7.1.76). Catalysed by deoxyadenosine/deoxycytidine kinase: FSB76_03000.
* L-Methionine <=> L-Methionine S-oxide. L-Methionine + Thioredoxin disulfide + H2O <=> L-Methionine S-oxide + Thioredoxin (R02025, EC 1.8.4.14). Catalysed by L-methionine (R)-S-oxide reductase: FSB76_30775.
* Cob(I)yrinate a,c diamide <=> Adenosyl cobyrinate a,c diamide. Cob(I)yrinate a,c diamide + ATP <=> Adenosyl cobyrinate a,c diamide + Triphosphate (R05220, EC 2.5.1.17). Catalysed by cob(I)alamin adenosyltransferase: FSB76_02950.
* 1-(5'-Phosphoribosyl)-5-amino-4-imidazolecarboxamide <=> 5-Amino-4-imidazolecarboxyamide. 1-(5'-Phosphoribosyl)-5-amino-4-imidazolecarboxamide + Diphosphate <=> 5-Amino-4-imidazolecarboxyamide + 5-Phospho-alpha-D-ribose 1-diphosphate (R04378, EC 2.4.2.7). Catalysed by adenine phosphoribosyltransferase: FSB76_19705.
* Hypoxanthine <=> Deoxyinosine. Deoxyinosine + Orthophosphate <=> Hypoxanthine + 2-Deoxy-D-ribose 1-phosphate (R02748, EC 2.4.2.1). Catalysed by purine-nucleoside phosphorylase: FSB76_05715.
* IMP <=> Hypoxanthine. IMP + Diphosphate <=> Hypoxanthine + 5-Phospho-alpha-D-ribose 1-diphosphate (R01132, EC 2.4.2.8). Catalysed by hypoxanthine phosphoribosyltransferase: hpt.
* Dimethylallyl diphosphate <=> tRNA containing 6-isopentenyladenosine. Dimethylallyl diphosphate + tRNA adenine <=> Diphosphate + tRNA containing 6-isopentenyladenosine (R01122, EC 2.5.1.75). Catalysed by tRNA dimethylallyltransferase: miaA (FSB76_19960).
* 3-Methyl-2-oxobutanoic acid <=> L-Valine. L-Valine + H2O + NAD+ <=> 3-Methyl-2-oxobutanoic acid + Ammonia + NADH + H+ (R01434, EC 1.4.1.9). Catalysed by leucine dehydrogenase: FSB76_23630.
* 3-Methyl-2-oxobutanoic acid <=> [Dihydrolipoyllysine-residue (2-methylpropanoyl)transferase] S-(2-methylpropanoyl)dihydrolipoyllysine. 3-Methyl-2-oxobutanoic acid + Enzyme N6-(lipoyl)lysine <=> [Dihydrolipoyllysine-residue (2-methylpropanoyl)transferase] S-(2-methylpropanoyl)dihydrolipoyllysine + CO2 (R01701, EC 1.2.4.4). Catalysed by 2-oxoisovalerate dehydrogenase E1 component: FSB76_11665.
* 2-Oxobutanoate <=> 2-(alpha-Hydroxypropyl)thiamine diphosphate. 2-Oxobutanoate + Thiamin diphosphate <=> 2-(alpha-Hydroxypropyl)thiamine diphosphate + CO2 (R10996, EC 1.2.4.4). Catalysed by 2-oxoisovalerate dehydrogenase E1 component: FSB76_11665.
* 2-(alpha-Hydroxypropyl)thiamine diphosphate <=> Enzyme N6-(S-propyldihydrolipoyl)lysine. 2-(alpha-Hydroxypropyl)thiamine diphosphate + Enzyme N6-(lipoyl)lysine <=> Enzyme N6-(S-propyldihydrolipoyl)lysine + Thiamin diphosphate (R10997, EC 1.2.4.4). Catalysed by 2-oxoisovalerate dehydrogenase E1 component: FSB76_11665.
* (S)-3-Methyl-2-oxopentanoic acid <=> L-Isoleucine. L-Isoleucine + NAD+ + H2O <=> (S)-3-Methyl-2-oxopentanoic acid + Ammonia + NADH + H+ (R02196, EC 1.4.1.9). Catalysed by leucine dehydrogenase: FSB76_23630.
* (S)-3-Methyl-2-oxopentanoic acid <=> [Dihydrolipoyllysine-residue (2-methylpropanoyl)transferase] S-(2-methylbutanoyl)dihydrolipoyllysine. (S)-3-Methyl-2-oxopentanoic acid + Enzyme N6-(lipoyl)lysine <=> [Dihydrolipoyllysine-residue (2-methylpropanoyl)transferase] S-(2-methylbutanoyl)dihydrolipoyllysine + CO2 (R04225, EC 1.2.4.4). Catalysed by 2-oxoisovalerate dehydrogenase E1 component: FSB76_11665.
* alpha-D-Glucose <=> D-Fructose (R00878, EC 5.3.1.5). Catalysed by xylose isomerase: xylA (FSB76_31650).
* D-Fructose <=> D-Fructose 6-phosphate. ATP + D-Fructose <=> ADP + D-Fructose 6-phosphate (R00760, EC 2.7.1.4). Catalysed by fructokinase: FSB76_08905, FSB76_15365.
* D-Fructose 1-phosphate <=> Glycerone phosphate. D-Fructose 1-phosphate <=> Glycerone phosphate + D-Glyceraldehyde (R02568, EC 4.1.2.13). Catalysed by fructose-bisphosphate aldolase, class I: FSB76_27845; fructose-bisphosphate aldolase, class II: fbaA.
* alpha-D-Glucose <=> beta-D-Glucose (R01602, EC 5.1.3.3). Catalysed by aldose 1-epimerase: FSB76_17985, FSB76_26180, FSB76_27060, FSB76_29315.
* beta-D-Glucose <=> beta-D-Glucose 6-phosphate. Polyphosphate + beta-D-Glucose <=> Polyphosphate + beta-D-Glucose 6-phosphate (R02187, EC 2.7.1.63). Catalysed by polyphosphate glucokinase: FSB76_16250.
* alpha-D-Glucose <=> Dextrin. Dextrin + H2O <=> D-Glucose + Dextrin (R01791, EC 3.2.1.10). Catalysed by oligo-1,6-glucosidase: FSB76_14255.
* CTP <=> CMP. CTP + H2O <=> CMP + Diphosphate (R00515, EC 3.6.1.-). Catalysed by nucleoside triphosphate pyrophosphatase: maf (FSB76_05145).
* CMP <=> Cytidine. CMP + H2O <=> Cytidine + Orthophosphate (R00511, EC 3.1.3.5). Catalysed by 5'-nucleotidase: FSB76_08000; 5'-nucleotidase: FSB76_01575, FSB76_24655; 5'/3'-nucleotidase: surE.
* Cytidine <=> Uridine. Cytidine + H2O <=> Uridine + Ammonia (R01878, EC 3.5.4.5). Catalysed by cytidine deaminase: FSB76_22910.
* Cytidine <=> Cytosine. Cytidine + Orthophosphate <=> Cytosine + alpha-D-Ribose 1-phosphate (R02296, EC 2.4.2.2). Catalysed by purine/pyrimidine-nucleoside phosphorylase: FSB76_02850.
* CMP <=> Cytidine. ATP + Cytidine <=> ADP + CMP (R00513, EC 2.7.1.48). Catalysed by uridine kinase: FSB76_03935.
* CMP <=> Cytidine. UTP + Cytidine <=> UDP + CMP (R00516). Catalysed by uridine kinase: FSB76_03935.
* CMP <=> Cytidine. GTP + Cytidine <=> GDP + CMP (R00517, EC 2.7.1.48). Catalysed by uridine kinase: FSB76_03935.
* CMP <=> Cytidine. dATP + Cytidine <=> dADP + CMP (R01548). Catalysed by uridine kinase: FSB76_03935.
* CMP <=> Cytidine. dGTP + Cytidine <=> dGDP + CMP (R02091). Catalysed by uridine kinase: FSB76_03935.
* CMP <=> Cytidine. dCTP + Cytidine <=> dCDP + CMP (R02371). Catalysed by uridine kinase: FSB76_03935.
* CMP <=> Cytidine. dUTP + Cytidine <=> dUDP + CMP (R02372). Catalysed by uridine kinase: FSB76_03935.
* CDP <=> CMP. ATP + CMP <=> ADP + CDP (R00512, EC 2.7.4.25). Catalysed by CMP/dCMP kinase: FSB76_20385.
* dCTP <=> dUTP. dCTP + H2O <=> dUTP + Ammonia (R02325, EC 3.5.4.13). Catalysed by dCTP deaminase: FSB76_18685.
* dUMP <=> dCMP. dCMP + H2O <=> dUMP + Ammonia (R01663, EC 3.5.4.12). Catalysed by dCMP deaminase: FSB76_20380.
* L-Serine <=> Dehydroalanine. L-Serine <=> Dehydroalanine + H2O (R00590, EC 4.3.1.17). Catalysed by L-serine dehydratase: FSB76_18670.
* L-Serine <=> L-Cysteine. L-Serine + Hydrogen sulfide <=> L-Cysteine + H2O (R00891, EC 4.2.1.22). Catalysed by cystathionine beta-synthase: FSB76_27110.
* L-Serine <=> 5,10-Methylenetetrahydromethanopterin. L-Serine + 5,6,7,8-Tetrahydromethanopterin <=> 5,10-Methylenetetrahydromethanopterin + Glycine + H2O (R09099, EC 2.1.2.1). Catalysed by glycine hydroxymethyltransferase: FSB76_18480.
* Chitin <=> N-Acetyl-D-glucosamine. Chitin + H2O <=> N-Acetyl-D-glucosamine + Chitin (R01206, EC 3.2.1.14). Catalysed by chitinase: FSB76_27455, FSB76_29485; basic endochitinase B: FSB76_02955.
* Chitin <=> Chitobiose. Chitin + H2O <=> Chitobiose + Chitin (R02334, EC 3.2.1.14). Catalysed by chitinase: FSB76_27455, FSB76_29485; basic endochitinase B: FSB76_02955.
* Chitobiose <=> N-Acetyl-D-glucosamine. Chitobiose + H2O <=> 2 N-Acetyl-D-glucosamine (R00022, EC 3.2.1.52). Catalysed by beta-N-acetylhexosaminidase: FSB76_10640; hexosaminidase: FSB76_00455, FSB76_04330, FSB76_06540, FSB76_12035, FSB76_19240, FSB76_22035, FSB76_28150, FSB76_30850.
* Uroporphyrinogen I <=> Coproporphyrinogen I. Uroporphyrinogen I <=> Coproporphyrinogen I + 4 CO2 (R04972, EC 4.1.1.37). Catalysed by uroporphyrinogen decarboxylase: hemE.
* Protoporphyrin <=> Magnesium protoporphyrin. ATP + Protoporphyrin + Magnesium cation + H2O <=> ADP + Orthophosphate + Magnesium protoporphyrin + 2 H+ (R03877, EC 6.6.1.1). Catalysed by magnesium chelatase subunit I: FSB76_08895.
* Heme <=> Heme O. Heme + H2O + trans,trans-Farnesyl diphosphate <=> Heme O + Diphosphate (R07411, EC 2.5.1.141). Catalysed by heme o synthase: cyoE (FSB76_08935).
* Heme O <=> Heme A. Heme O + H2O + 2 Acceptor <=> Heme A + 2 Reduced acceptor (R07412, EC 1.17.99.9). Catalysed by heme a synthase: FSB76_08940.
* Hydroxyproline <=> L-1-Pyrroline-3-hydroxy-5-carboxylate. Hydroxyproline + NAD+ <=> L-1-Pyrroline-3-hydroxy-5-carboxylate + NADH + H+ (R03291, EC 1.5.1.2). Catalysed by pyrroline-5-carboxylate reductase: proC.
* Hydroxyproline <=> L-1-Pyrroline-3-hydroxy-5-carboxylate. Hydroxyproline + NADP+ <=> L-1-Pyrroline-3-hydroxy-5-carboxylate + NADPH + H+ (R03293, EC 1.5.1.2). Catalysed by pyrroline-5-carboxylate reductase: proC.
* alpha-D-Ribose 1-phosphate <=> D-Ribose 5-phosphate (R01057, EC 5.4.2.2). Catalysed by phosphoglucomutase: FSB76_29020.
* UMP <=> UTP. UTP + H2O <=> UMP + Diphosphate (R00662, EC 3.6.1.-). Catalysed by nucleoside triphosphate pyrophosphatase: maf.
* UMP <=> Uridine. UMP + H2O <=> Uridine + Orthophosphate (R00963, EC 3.1.3.5). Catalysed by 5'-nucleotidase: FSB76_08000; 5'-nucleotidase: FSB76_01575, FSB76_24655; 5'/3'-nucleotidase: surE.
* UMP <=> Uracil. UMP + Diphosphate <=> Uracil + 5-Phospho-alpha-D-ribose 1-diphosphate (R00966, EC 2.4.2.9). Catalysed by uracil phosphoribosyltransferase: FSB76_17615; pyrimidine operon attenuation protein / uracil phosphoribosyltransferase: pyrR (FSB76_05960), FSB76_11460.
* UMP <=> Uridine. UTP + Uridine <=> UDP + UMP (R00967). Catalysed by uridine kinase: FSB76_03935.
* UMP <=> Uridine. GTP + Uridine <=> GDP + UMP (R00968, EC 2.7.1.48). Catalysed by uridine kinase: FSB76_03935.
* UMP <=> Uridine. ITP + Uridine <=> IDP + UMP (R00970). Catalysed by uridine kinase: FSB76_03935.
* UMP <=> Uridine. dGTP + Uridine <=> dGDP + UMP (R01880). Catalysed by uridine kinase: FSB76_03935.
* UMP <=> Uridine. dTTP + Uridine <=> dTDP + UMP (R02097). Catalysed by uridine kinase: FSB76_03935.
* UMP <=> Uridine. dCTP + Uridine <=> dCDP + UMP (R02327). Catalysed by uridine kinase: FSB76_03935.
* UMP <=> Uridine. dUTP + Uridine <=> dUDP + UMP (R02332). Catalysed by uridine kinase: FSB76_03935.
* Riboflavin <=> FMN. FMN + H2O <=> Riboflavin + Orthophosphate (R00548, EC 3.1.3.2). Catalysed by tartrate-resistant acid phosphatase type 5: FSB76_12420.
* Thiamin diphosphate <=> Thiamin monophosphate. Thiamin diphosphate + H2O <=> Thiamin monophosphate + Orthophosphate (R00615, EC 3.6.1.-). Catalysed by ribosome biogenesis GTPase / thiamine phosphate phosphatase: rsgA.
* Thiamin diphosphate <=> Thiamin triphosphate. Thiamin diphosphate + ADP <=> Thiamin triphosphate + AMP (R11319, EC 2.7.4.3). Catalysed by adenylate kinase: FSB76_18890.
* 1-Phosphatidyl-D-myo-inositol <=> Inositol 1-phosphate. 1-Phosphatidyl-D-myo-inositol + H2O <=> Inositol 1-phosphate + 1,2-Diacyl-sn-glycerol (R03332, EC 3.1.4.3). Catalysed by phospholipase C: FSB76_24870.
* Inositol 1-phosphate <=> myo-Inositol. Inositol 1-phosphate + H2O <=> myo-Inositol + Orthophosphate (R01185, EC 3.1.3.25). Catalysed by myo-inositol-1(or 4)-monophosphatase: FSB76_00790.
* Triacylated phosphatidyl-myo-inositol monomannoside <=> Triacylated phosphatidyl-myo-inositol dimannoside. GDP-D-mannose + Triacylated phosphatidyl-myo-inositol monomannoside <=> GDP + Triacylated phosphatidyl-myo-inositol dimannoside (R12041, EC 2.4.1.346). Catalysed by phosphatidyl-myo-inositol dimannoside synthase: FSB76_19060.
* Phosphatidyl-myo-inositol monomannoside <=> Phosphatidyl-myo-inositol dimannoside. GDP-D-mannose + Phosphatidyl-myo-inositol monomannoside <=> GDP + Phosphatidyl-myo-inositol dimannoside (R12040, EC 2.4.1.346). Catalysed by phosphatidyl-myo-inositol dimannoside synthase: FSB76_19060.
* Menaquinone <=> Menaquinol. Menaquinone + H+ + NADH <=> Menaquinol + NAD+ (R02964, EC 1.6.5.2). Catalysed by NAD(P)H dehydrogenase (quinone): FSB76_12700.
* 2-Polyprenyl-6-methoxy-1,4-benzoquinone <=> 2-Polyprenyl-3-methyl-6-methoxy-1,4-benzoquinone. 2-Polyprenyl-6-methoxy-1,4-benzoquinone + S-Adenosyl-L-methionine <=> 2-Polyprenyl-3-methyl-6-methoxy-1,4-benzoquinone + S-Adenosyl-L-homocysteine (R08774). Catalysed by demethylmenaquinone methyltransferase / 2-methoxy-6-polyprenyl-1,4-benzoquinol methylase: ubiE.
* Links Ubiquinol and Ubiquinone. 2 Ubiquinol + Oxygen + 4 H+ <=> 2 Ubiquinone + 2 H2O + 4 H+ (R11325, EC 7.1.1.7). Catalysed by cytochrome bd ubiquinol oxidase subunit I: FSB76_31670; cytochrome bd ubiquinol oxidase subunit II: FSB76_31675.
* L-Homocysteine <=> L-Methionine. S-Methyl-L-methionine + L-Homocysteine <=> 2 L-Methionine (R11063, EC 2.1.1.10). Catalysed by homocysteine S-methyltransferase: mmuM (FSB76_19315).
* meso-2,6-Diaminoheptanedioate <=> UDP-N-acetylmuramoyl-L-alanyl-gamma-D-glutamyl-meso-2,6-diaminopimelate. ATP + UDP-N-acetylmuramoyl-L-alanyl-D-glutamate + meso-2,6-Diaminoheptanedioate <=> ADP + Orthophosphate + UDP-N-acetylmuramoyl-L-alanyl-gamma-D-glutamyl-meso-2,6-diaminopimelate (R02788, EC 6.3.2.13). Catalysed by UDP-N-acetylmuramoyl-L-alanyl-D-glutamate--2,6-diaminopimelate ligase: FSB76_19180.
* UDP-N-acetylmuramoyl-L-alanyl-gamma-D-glutamyl-meso-2,6-diaminopimelate <=> UDP-N-acetylmuramoyl-L-alanyl-D-glutamyl-6-carboxy-L-lysyl-D-alanyl-D-alanine. ATP + UDP-N-acetylmuramoyl-L-alanyl-gamma-D-glutamyl-meso-2,6-diaminopimelate + D-Alanyl-D-alanine <=> ADP + Orthophosphate + UDP-N-acetylmuramoyl-L-alanyl-D-glutamyl-6-carboxy-L-lysyl-D-alanyl-D-alanine (R04617, EC 6.3.2.10). Catalysed by Alr-MurF fusion protein: FSB76_26650; UDP-N-acetylmuramoyl-tripeptide--D-alanyl-D-alanine ligase: FSB76_13280.
* UDP-N-acetylmuramoyl-L-alanyl-D-glutamyl-6-carboxy-L-lysyl-D-alanyl-D-alanine <=> Undecaprenyl-diphospho-N-acetylmuramoyl-L-alanyl-D-glutamyl-meso-2,6-diaminopimeloyl-D-alanyl-D-alanine. UDP-N-acetylmuramoyl-L-alanyl-D-glutamyl-6-carboxy-L-lysyl-D-alanyl-D-alanine + di-trans,poly-cis-Undecaprenyl phosphate <=> UMP + Undecaprenyl-diphospho-N-acetylmuramoyl-L-alanyl-D-glutamyl-meso-2,6-diaminopimeloyl-D-alanyl-D-alanine (R05630, EC 2.7.8.13). Catalysed by phospho-N-acetylmuramoyl-pentapeptide-transferase: FSB76_19185.
* Undecaprenyl-diphospho-N-acetylmuramoyl-L-alanyl-D-glutamyl-meso-2,6-diaminopimeloyl-D-alanyl-D-alanine <=> Undecaprenyl-diphospho-N-acetylmuramoyl-(N-acetylglucosamine)-L-alanyl-D-glutamyl-meso-2,6-diaminopimeloyl-D-alanyl-D-alanine. Undecaprenyl-diphospho-N-acetylmuramoyl-L-alanyl-D-glutamyl-meso-2,6-diaminopimeloyl-D-alanyl-D-alanine + UDP-N-acetyl-alpha-D-glucosamine <=> Undecaprenyl-diphospho-N-acetylmuramoyl-(N-acetylglucosamine)-L-alanyl-D-glutamyl-meso-2,6-diaminopimeloyl-D-alanyl-D-alanine + UDP (R05032, EC 2.4.1.227). Catalysed by UDP-N-acetylglucosamine--N-acetylmuramyl-(pentapeptide) pyrophosphoryl-undecaprenol N-acetylglucosamine transferase: murG (FSB76_19200).
* Sucrose <=> D-Glucose + D-Fructose. Sucrose + H2O <=> D-Fructose + D-Glucose (R00801, EC 3.2.1.10, 3.2.1.20). Catalysed by oligo-1,6-glucosidase: FSB76_14255; alpha-glucosidase: FSB76_04395, FSB76_09085, FSB76_11020, FSB76_14365, FSB76_20410, FSB76_20750, FSB76_27315, FSB76_27875.
* Sucrose <=> D-Fructose. Sucrose + Amylose <=> D-Fructose + Amylose (R01823, EC 2.4.1.4). Catalysed by amylosucrase: FSB76_24735.
* alpha,alpha-Trehalose <=> D-Glucose. alpha,alpha-Trehalose + H2O <=> 2 D-Glucose (R00010, EC 3.2.1.28). Catalysed by alpha,alpha-trehalase: treF (FSB76_14250).
* UDP-glucose <=> alpha,alpha'-Trehalose 6-phosphate. UDP-glucose + alpha-D-Glucose 6-phosphate <=> UDP + alpha,alpha'-Trehalose 6-phosphate (R02737, EC 2.4.1.15). Catalysed by trehalose 6-phosphate synthase/phosphatase: FSB76_30675.
* alpha,alpha'-Trehalose 6-phosphate <=> alpha,alpha-Trehalose. alpha,alpha'-Trehalose 6-phosphate + H2O <=> alpha,alpha-Trehalose + Orthophosphate (R02778, EC 3.1.3.12). Catalysed by trehalose 6-phosphate synthase/phosphatase: FSB76_30675.
